One subsystem of Staphylococcus_aureus_subsp._aureus_USA300_SEED_model (yw595/SEED), a genome-scale metabolic model of Staphylococcus aureus subsp. aureus USA300: 7 reactions and 7 genes.

reaction | equation | compartment | EC | gene rule | PMID
Phosphoenolpyruvate:D-erythrose-4-phosphate | H2O + Phosphoenolpyruvate + D-Erythrose4-phosphate → Phosphate + H+ + DAHP | cytosol | 4.1.2.15 | peg.1023 | -
2-Dehydro-3-deoxy-D-arabino-heptonate 7-phosphate phosphate-lyase | DAHP → Phosphate + H+ + 5-Dehydroquinate | cytosol | 4.2.3.4 | peg.1730 | -
3-Dehydroquinate hydro-lyase | 5-Dehydroquinate → H2O + 3-Dehydroshikimate | cytosol | 4.2.1.10 | peg.2269 | -
Shikimate:NADP+ 5-oxidoreductase | NADP + Shikimate ⇌ NADPH + H+ + 3-Dehydroshikimate | cytosol | 1.1.1.282 | peg.308 | -
ATP:shikimate 3-phosphotransferase | ATP + Shikimate ⇌ ADP + 3-phosphoshikimate | cytosol | 2.7.1.71 | peg.2509 | -
Phosphoenolpyruvate:3-phosphoshikimate | Phosphoenolpyruvate + 3-phosphoshikimate ⇌ Phosphate + H+ + 5-O--1-Carboxyvinyl-3-phosphoshikimate | cytosol | 2.5.1.19 | peg.1729 | -
5-O-(1-Carboxyvinyl)-3-phosphoshikimate phosphate-lyase | 5-O--1-Carboxyvinyl-3-phosphoshikimate → Phosphate + H+ + Chorismate | cytosol | 4.2.3.5 | peg.1731 | -

Subsystem: Common Pathway For Synthesis of Aromatic Compounds (DAHP synthase to chorismate)